Histidine Metabolism in Saccharomyces cerevisiae S288C
Subsystem of iMM904 (cselig/COBRApy_tools), a genome-scale metabolic model of Saccharomyces cerevisiae S288C. It holds 14 reactions and 16 genes.

reaction | equation | compartment | EC | gene rule | PMID
ALLTNr: allantoinase reversible reaction | Allantoin + H2O <-> Allantoate + H | cytosol | 3.5.2.5 | DAL1 [YIR027C] | -
ALLTAHr: Allantoate amidinohydrolase reversible | Allantoate + H2O <-> Ureidoglycolate + Urea | cytosol | 3.5.3.4 | DAL2 [YIR029W] | -
UGLYCHr: Ureidoglycolate hydrolase | 2 H + H2O + Ureidoglycolate <-> CO2 + Glyoxylate + 2 Ammonium | cytosol | 3.5.3.19 | DAL3 [YIR032C] | -
PRPPS: phosphoribosylpyrophosphate synthetase | ATP + alpha D Ribose 5 phosphate <-> AMP + H + 5 Phospho alpha D ribose 1 diphosphate | cytosol | 2.7.6.1 | PRS2 [YER099C] or PRS5 [YOL061W] or PRS4 [YBL068W] or PRS3 [YHL011C] or PRS1 [YKL181W] | -
ATPPRT: ATP phosphoribosyltransferase | ATP + 5 Phospho alpha D ribose 1 diphosphate -> Diphosphate + 1 5 Phosphoribosyl ATP | cytosol | 2.4.2.17 | HIS1 [YER055C] | -
PRATPP: phosphoribosyl ATP pyrophosphatase | H2O + 1 5 Phosphoribosyl ATP -> H + Diphosphate + 1 5 Phosphoribosyl AMP | cytosol | 3.6.1.31 | HIS4 [YCL030C] | -
PRAMPC: phosphoribosyl AMP cyclohydrolase | H2O + 1 5 Phosphoribosyl AMP -> 1 5 Phosphoribosyl 5 5 phosphoribosylamino methylideneaminoimidazole 4 carboxamide | cytosol | 3.5.4.19 | HIS4 [YCL030C] | -
PRMICIi: 1 5 phosphoribosyl 5 5 phosphoribosylamino methylideneamino imidazole 4 carboxamide isomerase irreversible | 1 5 Phosphoribosyl 5 5 phosphoribosylamino methylideneaminoimidazole 4 carboxamide -> 5 5 phospho 1 deoxyribulos 1 ylamino methylideneamino 1 5 phosphoribosyl imidazole 4 carboxamide | cytosol | 5.3.1.16 | HIS6 [YIL020C] | -
IG3PS: Imidazole glycerol 3 phosphate synthase | L Glutamine + 5 5 phospho 1 deoxyribulos 1 ylamino methylideneamino 1 5 phosphoribosyl imidazole 4 carboxamide -> 5 Amino 1 5 Phospho D ribosyl imidazole 4 carboxamide + D erythro 1 Imidazol 4 yl glycerol 3 phosphate + L Glutamate + H | cytosol | 2.4.2.-, 4.1.3.-, 4.3.2. | HIS7 [YBR248C] | -
IGPDH: imidazoleglycerol phosphate dehydratase | D erythro 1 Imidazol 4 yl glycerol 3 phosphate -> H2O + 3 Imidazol 4 yl 2 oxopropyl phosphate | cytosol | 4.2.1.19 | HIS3 [YOR202W] | -
HSTPT: histidinol phosphate transaminase | L Glutamate + 3 Imidazol 4 yl 2 oxopropyl phosphate -> 2 Oxoglutarate + L Histidinol phosphate | cytosol | 2.6.1.9 | HIS5 [YIL116W] | -
HISTP: histidinol phosphatase | H2O + L Histidinol phosphate -> L Histidinol + Phosphate | cytosol | 3.1.3.15 | HIS2 [YFR025C] | -
HISTD: histidinol dehydrogenase | H2O + L Histidinol + 2 NAD+ -> 3 H + L Histidine + 2 Nicotinamide adenine dinucleotide reduced | cytosol | 1.1.1.23 | HIS4 [YCL030C] | -
ARMT: hnRNP arginine N methyltransferase | S Adenosyl L methionine + L Histidine -> N pai Methyl L histidine + S Adenosyl L homocysteine + H | cytosol | 2.1.1.- | HMT1 [YBR034C] | -